Alternate Carbon, Levulinate Metabolism in an organism or community that the file does not name
Subsystem of SRR9205724.asm1 (Gibbons-Lab/2021_microbiome_course_data), a genome-scale metabolic model of an organism or community that the file does not name. It holds 7 reactions and 2 genes.
The model file names no subsystems; reactions are grouped by the subsystem or pathway that their identifiers have in BiGG, VMH, KEGG or MetaCyc, so a group may be only a fragment of its pathway.

reaction | equation | compartment | EC | gene rule | PMID
Levulinate CoA ligase | 4 Oxopentanoate + ATP + CoA -> 4 Oxopentanoyl CoA + AMP + Diphosphate | cytosol | - | k141_26_23 | -
4 Oxopentanoyl CoA 4 dehydrogenase (NAD) | 4 Oxopentanoyl CoA + H+ + NADH -> 4 Hydroxypentanoyl CoA + NAD+ | cytosol | - | k141_50_77 | -
4 Hydroxypentanoyl CoA kinase | 4 Hydroxypentanoyl CoA + ATP -> 4 Phosphooxypentanoyl CoA + ADP + H+ | cytosol | - | - | -
4 (Phosphooxy pentanoyl CoA mutase | 4 Phosphooxypentanoyl CoA -> 3 Pentenoyl CoA + Phosphate | cytosol | - | - | -
4 (Phosphooxy pentanoyl CoA mutase | 3 Pentenoyl CoA <-> 2 Pentenoyl CoA | cytosol | - | - | -
4 (Phosphooxy pentanoyl CoA mutase | 2 Pentenoyl CoA + H2O -> 3-Hydroxypentoyl-CoA | cytosol | - | - | -
4 Oxopentanoyl CoA 4 dehydrogenase (NADP) | 4 Oxopentanoyl CoA + H+ + NADPH -> 4 Hydroxypentanoyl CoA + NADP+ | cytosol | - | k141_50_77 | -

Genes: k141_50_77, k141_26_23